One subsystem of SRR9220361.asm1 (Gibbons-Lab/2021_microbiome_course_data), a genome-scale metabolic model of an organism or community that the file does not name: 4 reactions and 4 genes.
The model file names no subsystems; reactions are grouped by the subsystem or pathway that their identifiers have in BiGG, VMH, KEGG or MetaCyc, so a group may be only a fragment of its pathway.

- 2 Glyoxylate + H+ -> 2-Hydroxy-3-oxopropanoate + CO2 in the cytosol. Glyoxalate carboligase (EC 4.1.1.47), encoded by k141_6_9.
- ATP + (R)-Glycerate -> 3-Phospho-D-glycerate + ADP + H+ in the cytosol. Glycerate kinase (EC 2.7.1.31), encoded by k141_163_50.
- Glyoxylate + H+ + NADH -> Glycolate + NAD+ in the cytosol. Glycolate dehydrogenase (NAD) (EC 1.1.1.26, 1.1.1.29, 1.1.1.79), encoded by k141_149_50 or k141_35_8.
- Glyoxylate + H+ + NADPH -> Glycolate + NADP+ in the cytosol. Glycolate dehydrogenase (NADP) (EC 1.1.1.79), encoded by k141_35_8.

Genes: k141_6_9, k141_163_50, k141_149_50, k141_35_8

Subsystem: Glyoxylate Metabolism